One subsystem of AGORA2 Enterococcus faecium Com12, a genome-scale metabolic model of Enterococcus faecium Com12, version 2.01: 7 reactions and 9 genes.

reaction | equation | compartment | EC | gene rule | PMID
Citrate Lyase | Citrate → Acetate + Oxaloacetate | cytosol | 4.1.3.6 | EFVG_RS10995 or EFVG_RS11000 or EFVG_RS10990 | -
Malate Dehydrogenase | L-malate + NAD+ ⇌ H+ + NADH + Oxaloacetate | cytosol | 1.1.1.299, 1.1.1.37 | 565662.4.2307_38.peg | -
ITP oxaloacetate carboxy lyase adding ITP phosphoenolpyruvate forming, irreversible | ITP(3-) + Oxaloacetate → CO2 + IDP(3-) + Phosphoenolpyruvate | cytosol | - | EFVG_RS05740 or WP_002308411.1 | -
phosphoenolpyruvate carboxykinase | ATP + Oxaloacetate → ADP + CO2 + Phosphoenolpyruvate | cytosol | 4.1.1.49 | 565662.4.35_20.peg | -
malic enzyme (NAD) | L-malate + NAD+ → CO2 + NADH + Pyruvate | cytosol | 1.1.1.38 | EFVG_RS05915 | -
fumarate reductase | Fumarate + Ubiquinol-8 → Ubiquinone-8 + Succinate | cytosol | 1.3.99.1 | - | -
succinate dehydrogenase | FAD + Succinate ⇌ FADH2 + Fumarate | cytosol | 1.3.5.2 | EFVG_RS05720 | -

Subsystem: Citric acid cycle